One subsystem of SRR9220115.asm1 (Gibbons-Lab/2021_microbiome_course_data), a genome-scale metabolic model of an organism or community that the file does not name: 4 reactions and 3 genes.
The model file names no subsystems; reactions are grouped by the subsystem or pathway that their identifiers have in BiGG, VMH, KEGG or MetaCyc, so a group may be only a fragment of its pathway.

1. Dehydrogluconokinase, EC 2.7.1.13
   2-Dehydro-D-gluconate + ATP + 2 H+ → 6-Phospho-2-dehydro-D-gluconate + ADP  (cytosol)
   Genes: k141_56_6

2. Phosphogluconate 2 dehydrogenase, EC 1.1.1.43
   6-Phospho-2-dehydro-D-gluconate + NADPH ⇌ 6-Phospho-D-gluconate + 2 H+ + NADP+  (cytosol)
   Genes: k141_230_17

3. Gluconate 2 dehydrogenase  periplasm
   D-Gluconate [periplasm] + Ubiquinone-8 [cytosol] ⇌ 2-Dehydro-D-gluconate [periplasm] + Ubiquinol-8 [cytosol]

4. PDH2
   CoA + FMN C17H19N4O9P + H+ + Pyruvate → Acetyl-CoA + CO2 + Reduced FMN  (cytosol)
   Genes: k141_238_7

Subsystem: Glycolysis